Nucleotide Salvage Pathway in an organism or community that the file does not name
Subsystem of HeriocheirGB1 (maureencarey/paradigm), a genome-scale metabolic model of an organism or community that the file does not name. It holds 21 reactions and 9 genes.
The model file names no subsystems; reactions are grouped by the subsystem or pathway that their identifiers have in BiGG, VMH, KEGG or MetaCyc, so a group may be only a fragment of its pathway.

- ATP + Deoxyuridine -> ADP + DUMP + H+ in the cytoplasm. Deoxyuridine kinase (ATP:Deoxyuridine) (EC 2.7.1.21, 2.7.1.145), encoded by HERIO_2328-t39_1-p1.
- DUMP + 5,10-Methylenetetrahydrofolate -> 7,8-Dihydrofolate + DTMP in the cytoplasm. Thymidylate synthase (EC 2.1.1.45), encoded by HERIO_2432-t39_1-p1.
- ATP + CDP -> ADP + CTP in the cytoplasm. Nucleoside-diphosphate kinase (ATP:CDP) (EC 2.7.4.6), encoded by HERIO_1677-t39_1-p1.
- CDP + Reduced thioredoxin -> DCDP + H2O + Oxidized thioredoxin in the cytoplasm. Ribonucleoside-diphosphate reductase (CDP) (EC 1.17.4.1), encoded by HERIO_2697-t39_1-p1.
- ATP + DCDP -> ADP + DCTP in the cytoplasm. Nucleoside-diphosphate kinase (ATP:dCDP) (EC 2.7.4.6), encoded by HERIO_1677-t39_1-p1.
- ATP + DAMP -> ADP + DADP in the cytoplasm. Deoxyadenylate kinase (EC 2.7.4.11, 2.7.4.13, 2.7.4.3), encoded by HERIO_1424-t39_1-p1.
- ATP + DADP -> ADP + DATP in the cytoplasm. Nucleoside-diphosphate kinase (ATP:dADP) (EC 2.7.4.6), encoded by HERIO_1677-t39_1-p1.
- ATP + GMP -> ADP + GDP in the cytoplasm. Guanylate kinase (GMP:ATP) (EC 2.7.4.8), encoded by HERIO_1808-t39_1-p1 or HERIO_1885-t39_1-p1.
- ATP + DTDP -> ADP + DTTP in the cytoplasm. Nucleoside-diphosphate kinase (ATP:dTDP) (EC 2.7.4.6), encoded by HERIO_1677-t39_1-p1.
- ATP + Thymidine -> ADP + DTMP + H+ in the cytoplasm. Thymidine kinase (ATP:thymidine) (EC 2.7.1.21, 2.7.1.145), encoded by HERIO_2328-t39_1-p1.
- 2 ATP + H+ -> P1,P4-Bis(5'-adenosyl) tetraphosphate + Diphosphate in the cytoplasm. Ap4A synthetase (EC 2.7.7), encoded by HERIO_2470-t39_1-p1.
- ATP + DGMP -> ADP + DGDP in the cytoplasm. Deoxyguanylate kinase (dGMP:ATP) (EC 2.7.4.13, 2.7.4.12, 2.7.4.8), encoded by HERIO_1808-t39_1-p1 or HERIO_1885-t39_1-p1.
- ATP + DGDP -> ADP + DGTP in the cytoplasm. Nucleoside-diphosphate kinase (ATP:dGDP) (EC 2.7.4.6), encoded by HERIO_1677-t39_1-p1.
- ATP + GDP -> ADP + GTP in the cytoplasm. Nucleoside-diphosphate kinase (ATP:GDP) (EC 2.7.4.6), encoded by HERIO_1677-t39_1-p1.
- ATP + UDP -> ADP + UTP in the cytoplasm. Nucleoside-diphosphate kinase (ATP:UDP) (EC 2.7.4.6), encoded by HERIO_1677-t39_1-p1.
- GDP + Reduced thioredoxin -> DGDP + H2O + Oxidized thioredoxin in the cytoplasm. Ribonucleoside-diphosphate reductase (GDP) (EC 1.17.4.1), encoded by HERIO_2697-t39_1-p1.
- ADP + Reduced thioredoxin -> DADP + H2O + Oxidized thioredoxin in the cytoplasm. Ribonucleoside-diphosphate reductase (ADP) (EC 1.17.4.1), encoded by HERIO_2697-t39_1-p1.
- Reduced thioredoxin + UDP -> DUDP + H2O + Oxidized thioredoxin in the cytoplasm. Ribonucleoside-diphosphate reductase (UDP) (EC 1.17.4.1), encoded by HERIO_2697-t39_1-p1.
- ATP + DUDP -> ADP + DUTP in the cytoplasm. Nucleoside-diphosphate kinase (ATP:dUDP) (EC 2.7.4.6), encoded by HERIO_1677-t39_1-p1.
- DUTP + H2O -> DUMP + H+ + Diphosphate in the cytoplasm. DUTP diphosphatase (EC 3.6.1.9, 3.6.1.-, 3.6.1.23), encoded by HERIO_301-t39_1-p1.
- AMP + GTP -> ADP + GDP in the cytoplasm. Adentylate kinase (GTP) (EC 2.7.4.10, 2.7.4.4), no gene assigned.